# Nucleotide metabolism - Candidatus Riesia pediculicola
KEGG pathway rip01232
Organism: Candidatus Riesia pediculicola (Prokaryotes > Bacteria > Enterobacteria > Riesia)
Projected from a reference pathway through KEGG orthologs, so not all of it need apply to this organism.
Only part of this genome's gene assignments is listed here.
Class: Pathway map

## Guanine ribonucleotide biosynthesis, IMP => GDP,GTP (module M00050, partly present)
1. IMP => Xanthosine 5'-phosphate. IMP + NAD+ + H2O <=> Xanthosine 5'-phosphate + NADH + H+ (R01130, EC 1.1.1.205). Catalysed by IMP dehydrogenase: RIEPE_0112.
2. Xanthosine 5'-phosphate => GMP. ATP + Xanthosine 5'-phosphate + Ammonia <=> AMP + Diphosphate + GMP (R01230, EC 6.3.5.2). Catalysed by GMP synthase (glutamine-hydrolysing): RIEPE_0111. Alternatively: ATP + Xanthosine 5'-phosphate + L-Glutamine + H2O <=> AMP + Diphosphate + GMP + L-Glutamate (R01231, EC 6.3.5.2). Catalysed by GMP synthase (glutamine-hydrolysing): RIEPE_0111.
3. GMP <=> GDP. ATP + GMP <=> ADP + GDP (R00332, EC 2.7.4.8). Catalysed by guanylate kinase: RIEPE_0150.
4. GDP <=> GTP. Reaction R00330.

## Deoxyribonucleotide biosynthesis, ADP/GDP/CDP/UDP => dATP/dGTP/dCTP/dUTP (module M00053, partly present)
1. ADP => dADP. dADP + Thioredoxin disulfide + H2O <=> Thioredoxin + ADP (R02017, EC 1.17.4.1). Catalysed by ribonucleoside-diphosphate reductase alpha chain: RIEPE_0072; ribonucleoside-diphosphate reductase beta chain: RIEPE_0071.
2. dADP <=> dATP. Reaction R01137.
3. New starting compound: GDP => dGDP. dGDP + Thioredoxin disulfide + H2O <=> GDP + Thioredoxin (R02019, EC 1.17.4.1). Catalysed by ribonucleoside-diphosphate reductase alpha chain: RIEPE_0072; ribonucleoside-diphosphate reductase beta chain: RIEPE_0071.
4. dGDP <=> dGTP. Reaction R01857.
5. New starting compound: CDP => dCDP. dCDP + Thioredoxin disulfide + H2O <=> Thioredoxin + CDP (R02024, EC 1.17.4.1). Catalysed by ribonucleoside-diphosphate reductase alpha chain: RIEPE_0072; ribonucleoside-diphosphate reductase beta chain: RIEPE_0071.
6. dCDP <=> dCTP. Reaction R02326.
7. New starting compound: UDP <=> dUDP. dUDP + Thioredoxin disulfide + H2O <=> Thioredoxin + UDP (R02018, EC 1.17.4.1). Catalysed by ribonucleoside-diphosphate reductase alpha chain: RIEPE_0072; ribonucleoside-diphosphate reductase beta chain: RIEPE_0071.
8. dUDP <=> dUTP. Reaction R02331.

## Pyrimidine deoxyribonucleotide biosynthesis, UDP => dTTP (module M00938, partly present)
1. UDP <=> dUDP. Reaction R02018 (RIEPE_0072, RIEPE_0071), as in step 7 of module M00053.
2. dUDP <=> dUTP. Reaction R02331.
3. dUTP => dUMP. dUTP + H2O <=> dUMP + Diphosphate (R02100, EC 3.6.1.23). Catalysed by dUTP diphosphatase: RIEPE_0032.
4. dUMP => dTMP. dUMP + 5,10-Methylenetetrahydrofolate <=> Dihydrofolate + dTMP (R02101, EC 2.1.1.45). Catalysed by thymidylate synthase: thyA (RIEPE_0366).
5. dTMP => dTDP. ATP + dTMP <=> ADP + dTDP (R02094, EC 2.7.4.9). Catalysed by dTMP kinase: tmk (RIEPE_0399).
6. dTDP <=> dTTP. Reaction R02093.

## Adenine ribonucleotide biosynthesis, IMP => ADP,ATP (module M00049, partly present)
1. IMP => N6-(1,2-Dicarboxyethyl)-AMP. GTP + IMP + L-Aspartate <=> GDP + Orthophosphate + N6-(1,2-Dicarboxyethyl)-AMP (R01135, EC 6.3.4.4). Catalysed by adenylosuccinate synthase: purA (RIEPE_0256).
2. N6-(1,2-Dicarboxyethyl)-AMP => AMP. N6-(1,2-Dicarboxyethyl)-AMP <=> Fumarate + AMP (R01083, EC 4.3.2.2). Catalysed by adenylosuccinate lyase: purB (RIEPE_0184).
3. AMP <=> ADP. ATP + AMP <=> 2 ADP (R00127, EC 2.7.4.3). Catalysed by adenylate kinase: RIEPE_0305.
4. ADP <=> ATP. Reaction R00331.

## Pyrimidine ribonucleotide biosynthesis, UMP => UDP/UTP,CDP/CTP (module M00052, partly present)
1. UMP <=> UDP. ATP + UMP <=> ADP + UDP (R00158, EC 2.7.4.22). Catalysed by uridylate kinase: pyrH (RIEPE_0359).
2. UDP <=> UTP. Reaction R00156.
3. UTP => CTP. ATP + UTP + Ammonia <=> ADP + Orthophosphate + CTP (R00571, EC 6.3.4.2). Catalysed by CTP synthase: pyrG (RIEPE_0212). Alternatively: ATP + UTP + L-Glutamine + H2O <=> ADP + Orthophosphate + CTP + L-Glutamate (R00573, EC 6.3.4.2). Catalysed by CTP synthase: pyrG.
4. CTP <=> CDP. Reaction R00570.

## Further reactions
- Hypoxanthine => IMP. IMP + Diphosphate <=> Hypoxanthine + 5-Phospho-alpha-D-ribose 1-diphosphate (R01132, EC 2.4.2.8). Catalysed by hypoxanthine phosphoribosyltransferase: hpt (RIEPE_0203).
- Guanine => GMP. GMP + Diphosphate <=> Guanine + 5-Phospho-alpha-D-ribose 1-diphosphate (R01229, EC 2.4.2.8). Catalysed by hypoxanthine phosphoribosyltransferase: hpt.
- dGMP <=> dGDP. ATP + dGMP <=> ADP + dGDP (R02090, EC 2.7.4.8). Catalysed by guanylate kinase: RIEPE_0150.
- Uracil => UMP. UMP + Diphosphate <=> Uracil + 5-Phospho-alpha-D-ribose 1-diphosphate (R00966, EC 2.4.2.9). Catalysed by uracil phosphoribosyltransferase: upp (RIEPE_0145).
- dUMP => dUDP. ATP + dUMP <=> ADP + dUDP (R02098, EC 2.7.4.9). Catalysed by dTMP kinase: tmk.
- dCTP => dUTP. dCTP + H2O <=> dUTP + Ammonia (R02325, EC 3.5.4.13). Catalysed by dCTP deaminase: dcd (RIEPE_0572).
- Xanthine => Xanthosine 5'-phosphate. Xanthosine 5'-phosphate + Diphosphate <=> Xanthine + 5-Phospho-alpha-D-ribose 1-diphosphate (R02142, EC 2.4.2.8). Catalysed by hypoxanthine phosphoribosyltransferase: hpt.
- dAMP <=> dADP. ATP + dAMP <=> ADP + dADP (R01547, EC 2.7.4.3). Catalysed by adenylate kinase: RIEPE_0305.
